One subsystem of filtered-Reactions.tbl (DriesClose/Validation-PaRMMoSaHN), a genome-scale metabolic model of an organism or community that the file does not name: 10 reactions and 7 genes.

1. D-Glucosamine 1-phosphate 1,6-phosphomutase, EC 5.4.2.10
   D-Glucosamine1-phosphate <-> D-Glucosamine phosphate  (cytosol)
   Genes: BCPNCO_02660
   KEGG R02060; MetaNetX MNXR102526

2. N-Acetyl-D-galactosamine 6-phosphate amidohydrolase, EC 3.5.1.25, 3.5.1.80
   H2O + N-Acetyl-D-galactosamine 6-phosphate <-> Acetate + D-Galactosamine 6-phosphate  (cytosol)
   Genes: BCPNCO_01080
   KEGG R05168; MetaNetX MNXR109369

3. Acetyl-CoA:D-glucosamine-1-phosphate N-acetyltransferase, EC 2.3.1.157
   Acetyl-CoA + D-Glucosamine1-phosphate -> H+ + CoA + N-Acetyl-D-glucosamine1-phosphate  (cytosol)
   Genes: BCPNCO_16470

4. UTP:N-acetyl-alpha-D-glucosamine-1-phosphate uridylyltransferase, EC 2.7.7.23
   UTP + N-Acetyl-D-glucosamine1-phosphate <-> PPi + UDP-N-acetylglucosamine  (cytosol)
   Genes: BCPNCO_16470

5. Phosphoenolpyruvate:UDP-N-acetyl-D-glucosamine 1-carboxyvinyl-transferase, EC 2.5.1.7
   Phosphoenolpyruvate + UDP-N-acetylglucosamine -> Phosphate + UDP-N-acetylglucosamine enolpyruvate  (cytosol)
   Genes: BCPNCO_14650 or BCPNCO_18065
   KEGG R00660; MetaNetX MNXR105032

6. UDP-N-acetylmuramate:NADP+ oxidoreductase, EC 1.3.1.98, 1.1.1.158
   H+ + NADH + UDP-N-acetylglucosamine enolpyruvate -> NAD + UDP-MurNAc  (cytosol)
   Genes: BCPNCO_02790
   MetaNetX MNXR108012

7. UDP-N-acetylmuramate:NADP+ oxidoreductase, EC 1.3.1.98, 1.1.1.158
   H+ + NADPH + UDP-N-acetylglucosamine enolpyruvate -> NADP + UDP-MurNAc  (cytosol)
   Genes: BCPNCO_02790
   MetaNetX MNXR105041

8. N-acetylmuramate 6-phosphate hydro-lyase (N-acetyl-D-glucosamine 6-phosphate forming), EC 4.2.1.126
   H2O + MurNAc 6-phosphate -> H+ + D-Lactate + N-Acetyl-D-glucosamine 6-phosphate  (cytosol)
   Genes: BCPNCO_01010
   KEGG R08555; MetaNetX MNXR95273

9. N-Acetyl-D-glucosamine-6-phosphate amidohydrolase, EC 3.5.1.25, 3.5.1.80
   H2O + N-Acetyl-D-glucosamine 6-phosphate -> Acetate + D-Glucosamine phosphate  (cytosol)
   Genes: BCPNCO_01080
   KEGG R02059; MetaNetX MNXR95528

10. N-acetylmuramate 6-phosphate hydro-lyase (N-acetyl-D-glucosamine 6-phosphate forming), EC 4.2.1.126
   H2O + 2-acetamido-3-O-[(1R)-1-carboxylatoethyl]-2-deoxy-6-O-phosphonato-beta-D-glucopyranose -> D-Lactate + N-Acetyl-D-glucosamine 6-phosphate  (cytosol)
   Genes: BCPNCO_01010

Subsystem: peptidoglycan recycling I